# Triacylglycerol Degradation TG(20:1(11Z)/20:0/18:0) (SMP0013702, PW014566)

Organism: Arabidopsis thaliana
Category: Metabolic

## Steps
1. Water + TG(20:1(11Z)/20:0/18:0) => Stearic acid + Hydrogen Ion + DG(20:1(11Z)/20:0/0:0); catalyst: triacylglycerol lipase (SDP1); EC 3.1.1.3
2. Water + DG(20:1(11Z)/20:0/0:0) => MG(0:0/20:0/0:0) + Hydrogen Ion + 11Z-Eicosenoic acid; catalyst: diglyceride lipase (?); EC 3.1.1.34/3.1.1.79
3. MG(0:0/20:0/0:0) => MG(20:0/0:0/0:0); spontaneous
4. Water + MG(20:0/0:0/0:0) => Glycerol + Arachidic acid + Hydrogen Ion; catalyst: acylhydrolase (DSEL); EC 3.1.1.23
5. Glycerol + Adenosine triphosphate <=> Adenosine diphosphate + Hydrogen Ion + Glycerol 3-phosphate; catalyst: glycerol kinase (NHO1); EC 2.7.1.30
6. Transport: Glycerol 3-phosphate [Cytosol] => Glycerol 3-phosphate [Mitochondrial Inner Membrane]; transporter: glycerol 3-phosphate transporter (?)
7. Glycerol 3-phosphate + an electron-transfer quinone => Glycerone phosphate + electron-transfer quinol; catalyst: glycerol-3-phosphate dehydrogenase (SDP6); EC 1.1.5.3

## Linked pathways
diacylglycerol and triacylglycerol biosynthesis via TG(20:1(11Z)/20:0/18:0)

## Proteins
glycerol kinase (NHO1, Q9M8L4); acylhydrolase (DSEL, O49523); glycerol 3-phosphate transporter (?, Z0Z000); glycerol-3-phosphate dehydrogenase (SDP6, Q9SS48); diglyceride lipase (?, Z0Z000); triacylglycerol lipase (SDP1, Q9LZA6)

## Metabolites
11Z-Eicosenoic acid; Adenosine diphosphate; Adenosine triphosphate; Arachidic acid; DG(20:1(11Z)/20:0/0:0); Glycerol; Glycerol 3-phosphate; Glycerone phosphate; Hydrogen Ion; MG(0:0/20:0/0:0); MG(20:0/0:0/0:0); Stearic acid; TG(20:1(11Z)/20:0/18:0); Water; an electron-transfer quinone; electron-transfer quinol

## Summary
In higher plants, the primary seed storage reserve is triacylglycerol rather than carbohydrates. Thus, triacylglycerol degradation is an important pathway from which plants obtain energy for growth. First, triacylglycerol lipase, an enzyme localized to the oil body (storage vacuole) membrane, catalyzes the conversion of a triglyceride into a 1,2-diglyceride. Second, the predicted enzyme diglyceride lipase (coloured orange in the image) is theorized to catalyze the conversion of a 1,2-diglyceride iinto a 2-acylglycerol. Third, a 2-acylglycerol is spontaneously converted into a 1-monoglyceride. Fourth, acylhydrolase catalyzes the conversion of a 1-monoglyceride into glycerol. Fifth, glycerol kinase catalyzes the conversion of glycerol into glycerol 3-phosphate. Sixth, glycerol-3-phosphate dehydrogenase (coloured dark green in the image), localized to the mitochondrial inner membrane, catalyzes the conversion of glycerol 3-phosphate into glycerone phosphate.

## References
PMID 22303259, PMID 21477884, PMID 14756771, PMID 12586344